Retinol metabolism in Lactobacillus delbrueckii
Subsystem of Lactobacillus_delbrueckii_subsp__bulgaricus_ATCC_11842_SEED_model (Waschina/gapseqEval), a genome-scale metabolic model of Lactobacillus delbrueckii. It holds 4 reactions and 5 genes.
The model file names no subsystems; reactions are grouped by the subsystem or pathway that their identifiers have in BiGG, VMH, KEGG or MetaCyc, so a group may be only a fragment of its pathway.

1. Palmitoyl-CoA:retinol O-acyltransferase, EC 2.3.1.76
   Palmitoyl-CoA + Retinol ⇌ CoA + Retinol palmitate  (cytosol_0)
   Genes: fig|390333.7.peg.590

2. Acyl-CoA:retinol O-acyltransferase, EC 2.3.1.76
   Retinol + Acyl-CoA ⇌ CoA + H+ + Retinyl ester  (cytosol_0)
   Genes: fig|390333.7.peg.590

3. Retinol:NAD+ oxidoreductase, EC 1.1.1.1, 1.1.1.105
   NAD + Retinol ⇌ NADH + H+ + Retinal  (cytosol_0)
   Genes: fig|390333.7.peg.848 or fig|390333.7.peg.1533 or fig|390333.7.peg.849 or fig|390333.7.peg.850

4. Palmitoyl-CoA:retinol O-acyltransferase, EC 2.3.1.76
   Palmitoyl-CoA + 11-cis-Retinol ⇌ CoA + 11-cis-Retinyl palmitate  (cytosol_0)
   Genes: fig|390333.7.peg.590

Genes: fig|390333.7.peg.590, fig|390333.7.peg.848, fig|390333.7.peg.1533, fig|390333.7.peg.849, fig|390333.7.peg.850